Transport, extracellular in Staphylococcus aureus subsp aureus GR1 (part 2 of 2)
Subsystem of AGORA2 Staphylococcus aureus subsp aureus GR1, a genome-scale metabolic model of Staphylococcus aureus subsp aureus GR1, version 2.01. It holds 183 reactions and 152 genes.

reaction | equation | compartment | EC | gene rule | PMID
Glycyl-L-proline transport via ABC system | ATP [cytosol] + Glycylproline [extracellular space] + Water [cytosol] -> ADP [cytosol] + Glycylproline [cytosol] + proton [cytosol] + hydrogenphosphate [cytosol] | several | - | (OOK_RS0103075 or OOK_RS0103055) or (OOK_RS0103045 or OOK_RS0103085) or (OOK_RS0103050 or OOK_RS0103070) or OOK_RS0111325 or (OOK_RS0103065 or OOK_RS0103060 or OOK_RS0110190) | -
Glycyl-L-tyrosine transport via ABC system | ATP [cytosol] + Glycyl-L-tyrosine [extracellular space] + Water [cytosol] -> ADP [cytosol] + Glycyl-L-tyrosine [cytosol] + proton [cytosol] + hydrogenphosphate [cytosol] | several | - | (OOK_RS0103075 or OOK_RS0103055) or (OOK_RS0103085 or OOK_RS0103045) or (OOK_RS0103070 or OOK_RS0103050) or OOK_RS0111325 or (OOK_RS0103060 or OOK_RS0103065 or OOK_RS0110190) | -
Glycine Reversible Transport via Proton Symport | Glycine [extracellular space] + proton [extracellular space] <-> Glycine [cytosol] + proton [cytosol] | several | - | 1144272.3.1241_7.peg or 1144272.3.824_7.peg | -
H2O Transport via Diffusion | Water [extracellular space] <-> Water [cytosol] | several | - | - | -
h2s transport (diffusion) | Hydrogen sulfide [extracellular space] <-> Hydrogen sulfide [cytosol] | several | - | - | -
Heme transport via ABC system | ATP [cytosol] + Water [cytosol] + Protoheme [extracellular space] -> ADP [cytosol] + proton [cytosol] + Protoheme [cytosol] + hydrogenphosphate [cytosol] | several | 3.6.3.41 | OOK_RS0113105 and OOK_RS0113110 and (OOK_RS0103325 or OOK_RS0110960 or OOK_RS0113115) | -
Mercury (Hg+2) ABC transporter | ATP [cytosol] + Water [cytosol] + Hg2+ [cytosol] -> ADP [cytosol] + proton [cytosol] + Hg2+ [extracellular space] + hydrogenphosphate [cytosol] | several | - | OOK_RS0102370 | -
Transport of L-Histidine by Y+ Transporter | L-histidine [cytosol] <-> L-histidine [extracellular space] | several | - | 1144272.3.1931_16.peg | -
Hydroxymethylpyrimidine transport via ABC | 4-Amino-5-hydroxymethyl-2-methylpyrimidine [extracellular space] + ATP [cytosol] + Water [cytosol] -> 4-Amino-5-hydroxymethyl-2-methylpyrimidine [cytosol] + ADP [cytosol] + proton [cytosol] + hydrogenphosphate [cytosol] | several | - | 1144272.3.627_28.peg or 1144272.3.628_29.peg or 1144272.3.629_26.peg | -
L-isoleucine reversible transport via proton symport | proton [extracellular space] + L-isoleucine [extracellular space] <-> proton [cytosol] + L-isoleucine [cytosol] | several | - | OOK_RS0102660 or OOK_RS0112330 or OOK_RS0109950 | -
Transport of L-Isoleucine  via Sodium Symport | L-isoleucine [extracellular space] + Sodium [extracellular space] -> L-isoleucine [cytosol] + Sodium [cytosol] | several | - | 1144272.3.1803_27.peg or 1144272.3.2243_27.peg | -
Inosine Transport in via Proton Symport, Reversible | proton [extracellular space] + Inosine [extracellular space] <-> proton [cytosol] + Inosine [cytosol] | several | - | OOK_RS0113955 | -
Lactose transport via PEP:Pyr PTS | Lactose [extracellular space] + Phosphoenolpyruvate [cytosol] -> Lactose 6-phosphate [cytosol] + Pyruvate [cytosol] | several | 2.8.3.1 | OOK_RS0113185 or OOK_RS0113190 or OOK_RS0113185 | -
L-leucine reversible transport via proton symport | proton [extracellular space] + L-leucine [extracellular space] <-> proton [cytosol] + L-leucine [cytosol] | several | - | OOK_RS0109950 or OOK_RS0112330 or OOK_RS0102660 | -
Transport of L-Leucine via Sodium Symport | L-leucine [extracellular space] + Sodium [extracellular space] -> L-leucine [cytosol] + Sodium [cytosol] | several | - | 1144272.3.1803_27.peg or 1144272.3.2243_27.peg | -
L-lysine transport out via proton antiport (cytoplasm to extracellular) | proton [extracellular space] + L-lysine [cytosol] -> proton [cytosol] + L-lysine [extracellular space] | several | - | OOK_RS0106190 | -
L-Lactate Reversible Transport via Proton Symport | proton [extracellular space] + L-lactate [extracellular space] <-> proton [cytosol] + L-lactate [cytosol] | several | - | OOK_RS0107230 or OOK_RS0110985 | -
na1[c]/malate symporter | L-malate [extracellular space] + Sodium [extracellular space] <-> L-malate [cytosol] + Sodium [cytosol] | several | - | OOK_RS0106690 | -
L-malate reversible transport via proton symport | proton [extracellular space] + L-malate [extracellular space] <-> proton [cytosol] + L-malate [cytosol] | several | - | OOK_RS0106690 | -
maltohexaose transport via ABC system | ATP [cytosol] + Water [cytosol] + Maltohexaose [extracellular space] -> ADP [cytosol] + proton [cytosol] + Maltohexaose [cytosol] + hydrogenphosphate [cytosol] | several | - | OOK_RS0110070 or OOK_RS0110075 or OOK_RS0110060 or OOK_RS0110065 | -
Maltotriose transport via ABC system | ATP [cytosol] + Water [cytosol] + maltotriose [extracellular space] -> ADP [cytosol] + proton [cytosol] + maltotriose [cytosol] + hydrogenphosphate [cytosol] | several | 3.6.3 | OOK_RS0110075 and OOK_RS0110060 and OOK_RS0110065 and OOK_RS0110070 | -
maltose transport via ABC system | ATP [cytosol] + Water [cytosol] + Maltose [extracellular space] -> ADP [cytosol] + proton [cytosol] + Maltose [cytosol] + hydrogenphosphate [cytosol] | several | 3.6.3.19 | OOK_RS0110060 or OOK_RS0110060 or (OOK_RS0110065 and OOK_RS0110070 and OOK_RS0110075) | -
maltose transport via PEP:Pyr PTS | Maltose [extracellular space] + Phosphoenolpyruvate [cytosol] -> Maltose 6-phosphate [cytosol] + Pyruvate [cytosol] | several | - | OOK_RS0110225 and unknown gene and OOK_RS0103565 and OOK_RS0110225 | -
Mannose-6-phosphate transport via phosphate antiport | D-Mannose 6-phosphate [extracellular space] + 2 hydrogenphosphate [cytosol] -> D-Mannose 6-phosphate [cytosol] + 2 hydrogenphosphate [extracellular space] | several | - | OOK_RS0110100 | -
mannose transport via ABC transporter | ATP [cytosol] + Water [cytosol] + D-Mannose [extracellular space] -> ADP [cytosol] + proton [cytosol] + D-Mannose [cytosol] + hydrogenphosphate [cytosol] | several | - | - | -
D-mannose transport via PEP:Pyr PTS | D-Mannose [extracellular space] + Phosphoenolpyruvate [cytosol] -> D-Mannose 6-phosphate [cytosol] + Pyruvate [cytosol] | several | - | OOK_RS0103565 and unknown gene and OOK_RS0106425 and OOK_RS0106425 and OOK_RS0106425 | -
L-methionyl-L-alanine transport via ABC system | ATP [cytosol] + Water [cytosol] + L-methionyl-L-alanine [extracellular space] -> ADP [cytosol] + proton [cytosol] + L-methionyl-L-alanine [cytosol] + hydrogenphosphate [cytosol] | several | - | (OOK_RS0103055 or OOK_RS0103075) or (OOK_RS0103045 or OOK_RS0103085) or (OOK_RS0103070 or OOK_RS0103050) or OOK_RS0111325 or (OOK_RS0110190 or OOK_RS0103065 or OOK_RS0103060) | -
D-methionine transport via ABC system | ATP [cytosol] + Water [cytosol] + D-Methionine [extracellular space] -> ADP [cytosol] + proton [cytosol] + D-Methionine [cytosol] + hydrogenphosphate [cytosol] | several | - | (OOK_RS0111560 or OOK_RS0106265) and unknown gene and (OOK_RS0111565 or OOK_RS0106260) | -
L-methionine S-oxide transport via ABC system | ATP [cytosol] + Water [cytosol] + L-Methionine Sulfoxide [extracellular space] -> ADP [cytosol] + proton [cytosol] + L-Methionine Sulfoxide [cytosol] + hydrogenphosphate [cytosol] | several | - | (OOK_RS0106260 or OOK_RS0111565) and unknown gene and (OOK_RS0106265 or OOK_RS0111560) | -
L-methionine R-oxide transport via ABC system | ATP [cytosol] + Water [cytosol] + L-methionine-R-sulfoxide [extracellular space] -> ADP [cytosol] + proton [cytosol] + L-methionine-R-sulfoxide [cytosol] + hydrogenphosphate [cytosol] | several | - | (OOK_RS0106260 or OOK_RS0111565) and unknown gene and (OOK_RS0106265 or OOK_RS0111560) | -
L-methionine transport via ABC system | ATP [cytosol] + Water [cytosol] + L-methionine [extracellular space] -> ADP [cytosol] + proton [cytosol] + L-methionine [cytosol] + hydrogenphosphate [cytosol] | several | - | 1144272.3.1131_23.peg or 1144272.3.1133_25.peg or 1144272.3.1206_28.peg or 1144272.3.1207_27.peg or 1144272.3.1208_27.peg or 1144272.3.1209_26.peg or 1144272.3.2097_24.peg or 1144272.3.2098_23.peg | -
L-methionine reversible transport via proton symport | proton [extracellular space] + L-methionine [extracellular space] <-> proton [cytosol] + L-methionine [cytosol] | several | - | 1144272.3.1941.peg | -
Menaquinone Secretion/ Uptake (Menaquinone 8) | Menaquinone 8 [cytosol] <-> Menaquinone 8 [extracellular space] | several | - | - | -
mannitol transport via PEP:Pyr PTS | D-Mannitol [extracellular space] + Phosphoenolpyruvate [cytosol] -> D-Mannitol 1-phosphate [cytosol] + Pyruvate [cytosol] | several | - | OOK_RS0103565 and unknown gene and OOK_RS0111130 and OOK_RS0111120 and OOK_RS0111130 | -
manganese transport via ABC system | ATP [cytosol] + Water [cytosol] + Mn2+ [extracellular space] -> ADP [cytosol] + proton [cytosol] + Mn2+ [cytosol] + hydrogenphosphate [cytosol] | several | 3.6.3.35 | OOK_RS0100880 and OOK_RS0100890 and unknown gene and OOK_RS0100885 | -
manganese transport in via proton symport | proton [extracellular space] + Mn2+ [extracellular space] -> proton [cytosol] + Mn2+ [cytosol] | several | - | OOK_RS0103675 | -
Menaquinone 7 secretion | Menaquinone 7 [cytosol] -> Menaquinone 7 [extracellular space] | several | - | - | -
Nicotinic acid transport by proton symport reversible | proton [cytosol] + Nicotinate [cytosol] <-> proton [extracellular space] + Nicotinate [extracellular space] | several | - | - | -
sodium transport out via proton antiport | proton [extracellular space] + Sodium [cytosol] -> proton [cytosol] + Sodium [extracellular space] | several | - | (OOK_RS0103155 or OOK_RS0106820 or OOK_RS0100875) or ((OOK_RS0103155 or OOK_RS0106820 or OOK_RS0100875) and OOK_RS0113740) | -
Nicotinamide transport by proton symport reversible | proton [cytosol] + Nicotinamide [cytosol] <-> proton [extracellular space] + Nicotinamide [extracellular space] | several | - | - | -
Transport of Ammonium ion | Ammonium [extracellular space] <-> Ammonium [cytosol] | several | 3.2.1.18 | - | -
nitrate transport in via proton symport | proton [extracellular space] + Nitrate [extracellular space] -> proton [cytosol] + Nitrate [cytosol] | several | - | OOK_RS0107120 | -
nitrate transport in via nitrite antiport | Nitrite [cytosol] + Nitrate [extracellular space] -> Nitrite [extracellular space] + Nitrate [cytosol] | several | - | 1144272.3.1291_9.peg | -
O2 transport in via diffusion | O2 [extracellular space] -> O2 [cytosol] | several | - | - | -
Lead (Pb+2) ABC transporter | ATP [cytosol] + Water [cytosol] + Lead [cytosol] -> ADP [cytosol] + proton [cytosol] + Lead [extracellular space] + hydrogenphosphate [cytosol] | several | - | OOK_RS0102370 | -
pimelate transport via diffusion, reversible | Pimelate [extracellular space] <-> Pimelate [cytosol] | several | - | - | -
phosphate transport via ABC system | ATP [cytosol] + Water [cytosol] + hydrogenphosphate [extracellular space] -> ADP [cytosol] + proton [cytosol] + 2 hydrogenphosphate [cytosol] | several | 3.6.3.27 | OOK_RS0102750 and OOK_RS0102765 and OOK_RS0102755 and OOK_RS0102760 | -
PIt6b irreversible | proton [extracellular space] + hydrogenphosphate [extracellular space] -> proton [cytosol] + hydrogenphosphate [cytosol] | several | - | OOK_RS0101050 | -
PIt7ir | 3 Sodium [extracellular space] + hydrogenphosphate [extracellular space] -> 3 Sodium [cytosol] + hydrogenphosphate [cytosol] | several | - | OOK_RS0111000 | -
Pantothenate sodium symporter | Sodium [extracellular space] + (R)-Pantothenate [extracellular space] -> Sodium [cytosol] + (R)-Pantothenate [cytosol] | several | - | 1144272.3.1683_1.peg | -
Diphosphate export via proton symport | proton [cytosol] + Diphosphate [cytosol] -> proton [extracellular space] + Diphosphate [extracellular space] | several | - | OOK_RS0101050 | -
Transport of Proline via Pat4 | L-proline [extracellular space] <-> L-proline [cytosol] | several | - | OOK_RS0100585 | -
L proline transport in via proton symport | proton [extracellular space] + L-proline [extracellular space] -> proton [cytosol] + L-proline [cytosol] | several | - | OOK_RS0100585 | -
Na+/Proline-L Symporter | Sodium [extracellular space] + L-proline [extracellular space] -> Sodium [cytosol] + L-proline [cytosol] | several | - | OOK_RS0109280 | -
Putrescine-ABC transport | ATP [cytosol] + Water [cytosol] + Putrescine [extracellular space] -> ADP [cytosol] + proton [cytosol] + hydrogenphosphate [cytosol] + Putrescine [cytosol] | several | 3.6.3.31 | unknown gene and OOK_RS0103655 and unknown gene and OOK_RS0103645 and OOK_RS0103660 and unknown gene and OOK_RS0103650 | -
riboflavin transport in via proton symport reversible | proton [extracellular space] + Riboflavin [extracellular space] <-> proton [cytosol] + Riboflavin [cytosol] | several | - | OOK_RS0109425 | -
salicin transport via PEP:Pyr PTS | Phosphoenolpyruvate [cytosol] + Salicin [extracellular space] -> Pyruvate [cytosol] + Salicin 6-phosphate [cytosol] | several | - | unknown genes and OOK_RS0103565 and unknown genes | -
D sorbitol transport via PEPPyr PTS | Phosphoenolpyruvate [cytosol] + D-glucitol [extracellular space] -> Pyruvate [cytosol] + D-Sorbitol 6-phosphate [cytosol] | several | - | unknown gene and OOK_RS0103565 and unknown genes | -
L-serine reversible transport via proton symport | proton [extracellular space] + L-serine [extracellular space] <-> proton [cytosol] + L-serine [cytosol] | several | - | OOK_RS0106825 or OOK_RS0104595 | -
Siroheme transport via ABC system | ATP [cytosol] + Water [cytosol] + Siroheme [extracellular space] -> ADP [cytosol] + proton [cytosol] + hydrogenphosphate [cytosol] + Siroheme [cytosol] | several | - | - | -
sulfate transport in via proton symport | proton [extracellular space] + sulfate [extracellular space] <-> proton [cytosol] + sulfate [cytosol] | several | - | OOK_RS0110435 | -
spermidine transport via ABC system | ATP [cytosol] + Water [cytosol] + Spermidine [extracellular space] -> ADP [cytosol] + proton [cytosol] + hydrogenphosphate [cytosol] + Spermidine [cytosol] | several | 3.6.3.31 | OOK_RS0103660 and unknown gene and OOK_RS0103650 and OOK_RS0103645 and unknown gene and OOK_RS0103655 and unknown gene | -
succinate transport via proton symport | proton [extracellular space] + Succinate [extracellular space] <-> proton [cytosol] + Succinate [cytosol] | several | - | - | -
sucrose transport via PEP:Pyr PTS | Phosphoenolpyruvate [cytosol] + Sucrose [extracellular space] -> Pyruvate [cytosol] + Sucrose 6-phosphate [cytosol] | several | 2.7.1.69 | OOK_RS0107165 and OOK_RS0103565 and unknown gene and OOK_RS0107165 | -
Thymidine Transport in via Proton Symport Reversible | proton [extracellular space] + Thymidine [extracellular space] <-> proton [cytosol] + Thymidine [cytosol] | several | - | OOK_RS0113955 | -
Thymidine Transport in via Sodium Symport | Sodium [extracellular space] + Thymidine [extracellular space] -> Sodium [cytosol] + Thymidine [cytosol] | several | - | OOK_RS0112290 | -
thiamine transport via ABC system | ATP [cytosol] + Water [cytosol] + Thiamin [extracellular space] -> ADP [cytosol] + proton [cytosol] + hydrogenphosphate [cytosol] + Thiamin [cytosol] | several | - | - | -
Thiamine Transprot (Passive - Red Blood Cell) | Thiamin [extracellular space] <-> Thiamin [cytosol] | several | - | - | -
Trimethylamine N-oxide transport via proton symport, reversible | proton [extracellular space] + Trimethylamine N-oxide [extracellular space] <-> proton [cytosol] + Trimethylamine N-oxide [cytosol] | several | - | - | -
Trimethylamine transport via proton symport, reversible | proton [extracellular space] + trimethylamine [extracellular space] <-> proton [cytosol] + trimethylamine [cytosol] | several | - | - | -
trehalose transport via PEP:Pyr PTS | Phosphoenolpyruvate [cytosol] + Trehalose [extracellular space] -> Pyruvate [cytosol] + alpha,alpha-Trehalose 6-phosphate [cytosol] | several | 2.7.1.69 | OOK_RS0111505 and OOK_RS0103565 and unknown gene and OOK_RS0111505 | -
uracil transport in via proton symport | proton [extracellular space] + uracil [extracellular space] -> proton [cytosol] + uracil [cytosol] | several | - | OOK_RS0104195 | -
Urea Transport via Facilitate Diffusion | Urea [extracellular space] <-> Urea [cytosol] | several | - | OOK_RS0113665 | -
Uridine Transport in via Proton Symport Reversible | proton [extracellular space] + Uridine [extracellular space] <-> proton [cytosol] + Uridine [cytosol] | several | - | OOK_RS0113955 | -
Uridine Transport in via Sodium Symport | Sodium [extracellular space] + Uridine [extracellular space] -> Sodium [cytosol] + Uridine [cytosol] | several | - | OOK_RS0112290 | -
L-valine reversible transport via proton symport | proton [extracellular space] + L-valine [extracellular space] <-> proton [cytosol] + L-valine [cytosol] | several | - | OOK_RS0112330 or OOK_RS0109950 or OOK_RS0102660 | -
L-Valine Transport in via Sodium Symport | Sodium [extracellular space] + L-valine [extracellular space] -> Sodium [cytosol] + L-valine [cytosol] | several | - | 1144272.3.1803_27.peg or 1144272.3.2243_27.peg | -
xanthine transport in via proton symport | proton [extracellular space] + Xanthine [extracellular space] -> proton [cytosol] + Xanthine [cytosol] | several | - | 1144272.3.2159.peg | -
zinc transport via ABC system | ATP [cytosol] + Water [cytosol] + Zinc [extracellular space] -> ADP [cytosol] + proton [cytosol] + hydrogenphosphate [cytosol] + Zinc [cytosol] | several | 3.6.3.5 | OOK_RS0105290 and OOK_RS0105295 and unknown gene | -
Major Facilitator (Mfs) Tcdb:2.A.18.6.3 | L-glutamate [extracellular space] + Sodium [extracellular space] -> L-glutamate [cytosol] + Sodium [cytosol] | several | - | OOK_RS0107340 | -
Free Diffusion | formaldehyde [extracellular space] <-> formaldehyde [cytosol] | several | - | - | -
Y+Lat2 Utilized Transport | L-arginine [extracellular space] + Ornithine [cytosol] <-> L-arginine [cytosol] + Ornithine [extracellular space] | several | - | 1144272.3.1155.peg or 1144272.3.720.peg | -
Major Facilitator(MFS) TCDB:2.A.1.14.6 | Chloride [extracellular space] <-> Chloride [cytosol] | several | - | - | -
Adenosylcobalamin transport via ABC system | Adenosylcobalamin [extracellular space] + ATP [cytosol] + Water [cytosol] -> Adenosylcobalamin [cytosol] + ADP [cytosol] + proton [cytosol] + hydrogenphosphate [cytosol] | several | - | 1144272.3.131_55.peg or 1144272.3.2383_55.peg | -
Release of B12 by SIMPle Diffusion | Adenosylcobalamin [cytosol] -> Adenosylcobalamin [extracellular space] | several | - | - | -
Cob(1)alamin transport via ABC system | ATP [cytosol] + Cob(I)alamin [extracellular space] + Water [cytosol] -> ADP [cytosol] + Cob(I)alamin [cytosol] + proton [cytosol] + hydrogenphosphate [cytosol] | several | 3.6.3.33 | - | -
Cobalamin secretion | Cob(I)alamin [cytosol] -> Cob(I)alamin [extracellular space] | several | - | - | -
Copper transport via ABC system | ATP [cytosol] + Cu2+ [extracellular space] + Water [cytosol] -> ADP [cytosol] + Cu2+ [cytosol] + proton [cytosol] + hydrogenphosphate [cytosol] | several | 3.6.3.4 | OOK_RS0102370 | -
Copper export via ATPase | ATP [cytosol] + Cu2+ [cytosol] + Water [cytosol] -> ADP [cytosol] + Cu2+ [extracellular space] + proton [cytosol] + hydrogenphosphate [cytosol] | several | 3.6.3, 3.6.3.4 | OOK_RS0102370 | -
H+/K+ Gastric/Non-Gastric P-ATPase And ABC ATPase | ATP [cytosol] + Water [cytosol] + potassium [extracellular space] -> ADP [cytosol] + proton [extracellular space] + potassium [cytosol] + hydrogenphosphate [cytosol] | several | 3.6.3.10, 3.6.3.12 | OOK_RS0108780 or OOK_RS0108785 or OOK_RS0108775 | -
potassium transport via uniport reversible (facilitated diffusion) | potassium [extracellular space] <-> potassium [cytosol] | several | - | - | -
potassium proton antiporter irreversible | proton [extracellular space] + potassium [cytosol] -> proton [cytosol] + potassium [extracellular space] | several | - | OOK_RS0103585 | -
ammonium transport out via K+ antiport | potassium [cytosol] + Ammonium [extracellular space] -> potassium [extracellular space] + Ammonium [cytosol] | several | - | OOK_RS0100030 | -
magnesium transport via ABC system | ATP [cytosol] + Water [cytosol] + magnesium [extracellular space] -> ADP [cytosol] + proton [cytosol] + magnesium [cytosol] + hydrogenphosphate [cytosol] | several | 3.6.3.2 | - | -
magnesium transport in/out via permease (no H+) | magnesium [cytosol] <-> magnesium [extracellular space] | several | - | OOK_RS0107330 or OOK_RS0107170 | -
D-ribose transport out via ABC system | ATP [cytosol] + Water [cytosol] + D-ribose [cytosol] -> ADP [cytosol] + proton [cytosol] + hydrogenphosphate [cytosol] + D-ribose [extracellular space] | several | - | OOK_RS0110375 and unknown genes | -
D-ribose transport via ABC system | ATP [cytosol] + Water [cytosol] + D-ribose [extracellular space] -> ADP [cytosol] + proton [cytosol] + hydrogenphosphate [cytosol] + D-ribose [cytosol] | several | 3.6.3.17 | unknown genes and OOK_RS0110375 and unknown gene) or OOK_RS0110380 | -